Pathway: 2-Oxocarboxylic acid metabolism - Ewingella americana
KEGG pathway eame01210
Organism: Ewingella americana (Prokaryotes > Bacteria > Enterobacteria > Ewingella)
Derived from the reference map by orthology, which does not show that the pathway is active here.
Only part of this genome's gene assignments is listed here.
Class: Pathway map

2-Oxocarboxylic acids, also called 2-oxo acids and alpha-keto acids, are the most elementary set of metabolites that includes pyruvate (2-oxopropanoate), 2-oxobutanoate, oxaloacetate (2-oxosuccinate) and 2-oxoglutarate. This diagram illustrates the architecture of chain extension and modification reaction modules for 2-oxocarboxylic acids. The chain extension module RM001 is a tricarboxylic pathway where acetyl-CoA derived carbon is used to extend the chain length by one. The chain modification modules RM002 (including RM032) and RM033, together with a reductive amination step (RC00006 or RC00036), generate basic and branched-chain amino acids, respectively. The modification module RM030 is used in the biosynthesis of glucosinolates, a class of plant secondary metabolites, for conversion to oxime followed by addition of thio-glucose moiety. Furthermore, the chain extension from 2-oxoadipate to 2-oxosuberate is followed by coenzyme B biosynthesis in methonogenic archaea.

Valine/isoleucine biosynthesis, pyruvate => valine / 2-oxobutanoate => isoleucine (module M00019, complete in this genome):
1) Pyruvate => (S)-2-Acetolactate. (S)-2-Acetolactate + CO2 <=> 2 Pyruvate (R00226, EC 2.2.1.6). Catalysed by acetolactate synthase I/II/III large subunit: GXP68_02620, alsS (GXP68_12080), ilvI (GXP68_17500), GXP68_20450; acetolactate synthase I/III small subunit: ilvN (GXP68_17495); acetolactate synthase II small subunit: ilvM (GXP68_20445).
2) (S)-2-Acetolactate <=> 3-Hydroxy-3-methyl-2-oxobutanoic acid (R05071, EC 1.1.1.86). Catalysed by ketol-acid reductoisomerase: ilvC (GXP68_20420).
3) 3-Hydroxy-3-methyl-2-oxobutanoic acid => (R)-2,3-Dihydroxy-3-methylbutanoate. (R)-2,3-Dihydroxy-3-methylbutanoate + NADP+ <=> 3-Hydroxy-3-methyl-2-oxobutanoic acid + NADPH + H+ (R04440, EC 1.1.1.86). Catalysed by ketol-acid reductoisomerase: ilvC.
* Alternative to steps 2-3: (S)-2-Acetolactate => (R)-2,3-Dihydroxy-3-methylbutanoate. (R)-2,3-Dihydroxy-3-methylbutanoate + NADP+ <=> (S)-2-Acetolactate + NADPH + H+ (R04439, EC 1.1.1.86). Catalysed by ketol-acid reductoisomerase: ilvC.
4) (R)-2,3-Dihydroxy-3-methylbutanoate => 3-Methyl-2-oxobutanoic acid. (R)-2,3-Dihydroxy-3-methylbutanoate <=> 3-Methyl-2-oxobutanoic acid + H2O (R04441, EC 4.2.1.9). Catalysed by dihydroxy-acid dehydratase: ilvD (GXP68_20435).
5) 3-Methyl-2-oxobutanoic acid <=> L-Valine. L-Valine + 2-Oxoglutarate <=> 3-Methyl-2-oxobutanoic acid + L-Glutamate (R01214, EC 2.6.1.42). Catalysed by branched-chain amino acid aminotransferase: GXP68_20440.
6) New starting compound: 2-Oxobutanoate => (S)-2-Aceto-2-hydroxybutanoate. Pyruvate + 2-Oxobutanoate <=> (S)-2-Aceto-2-hydroxybutanoate + CO2 (R08648, EC 2.2.1.6). Catalysed by acetolactate synthase I/II/III large subunit: GXP68_02620, alsS, ilvI, GXP68_20450; acetolactate synthase I/III small subunit: ilvN; acetolactate synthase II small subunit: ilvM.
7) (S)-2-Aceto-2-hydroxybutanoate <=> (R)-3-Hydroxy-3-methyl-2-oxopentanoate (R05069, EC 1.1.1.86). Catalysed by ketol-acid reductoisomerase: ilvC.
8) (R)-3-Hydroxy-3-methyl-2-oxopentanoate => (R)-2,3-Dihydroxy-3-methylpentanoate. (R)-2,3-Dihydroxy-3-methylpentanoate + NADP+ <=> (R)-3-Hydroxy-3-methyl-2-oxopentanoate + NADPH + H+ (R05068, EC 1.1.1.86). Catalysed by ketol-acid reductoisomerase: ilvC.
9) (R)-2,3-Dihydroxy-3-methylpentanoate => (S)-3-Methyl-2-oxopentanoic acid. (R)-2,3-Dihydroxy-3-methylpentanoate <=> (S)-3-Methyl-2-oxopentanoic acid + H2O (R05070, EC 4.2.1.9). Catalysed by dihydroxy-acid dehydratase: ilvD.
10) (S)-3-Methyl-2-oxopentanoic acid <=> L-Isoleucine. L-Isoleucine + 2-Oxoglutarate <=> (S)-3-Methyl-2-oxopentanoic acid + L-Glutamate (R02199, EC 2.6.1.42). Catalysed by branched-chain amino acid aminotransferase: GXP68_20440.

Citrate cycle, first carbon oxidation, oxaloacetate => 2-oxoglutarate (module M00010, complete in this genome):
1) Oxaloacetate + Acetyl-CoA => Citrate. Citrate + CoA <=> Acetyl-CoA + H2O + Oxaloacetate (R00351, EC 2.3.3.1). Catalysed by citrate synthase: GXP68_14935, GXP68_22320.
2) Citrate => Isocitrate. Citrate <=> cis-Aconitate + H2O (R01325, EC 4.2.1.3). Catalysed by aconitate hydratase: acnA (GXP68_08970); aconitate hydratase 2 / 2-methylisocitrate dehydratase: acnB (GXP68_17310). Then: Isocitrate <=> cis-Aconitate + H2O (R01900, EC 4.2.1.3). Catalysed by aconitate hydratase: acnA; aconitate hydratase 2 / 2-methylisocitrate dehydratase: acnB. Alternatively: Citrate <=> Isocitrate (R01324, EC 4.2.1.3). Catalysed by aconitate hydratase: acnA; aconitate hydratase 2 / 2-methylisocitrate dehydratase: acnB.
3) Isocitrate => 2-Oxoglutarate. Isocitrate + NADP+ <=> Oxalosuccinate + NADPH + H+ (R01899, EC 1.1.1.42). Catalysed by isocitrate dehydrogenase: icd (GXP68_07835). Then: Oxalosuccinate <=> 2-Oxoglutarate + CO2 (R00268, EC 1.1.1.42). Catalysed by isocitrate dehydrogenase: icd. Alternatively: Isocitrate + NADP+ <=> 2-Oxoglutarate + CO2 + NADPH + H+ (R00267, EC 1.1.1.42). Catalysed by isocitrate dehydrogenase: icd.

Ornithine biosynthesis, glutamate => ornithine (module M00028, complete in this genome):
1) L-Glutamate => N-Acetyl-L-glutamate. Acetyl-CoA + L-Glutamate <=> CoA + N-Acetyl-L-glutamate (R00259, EC 2.3.1.1). Catalysed by amino-acid N-acetyltransferase: argA (GXP68_03455).
2) N-Acetyl-L-glutamate => N-Acetyl-L-glutamate 5-phosphate. ATP + N-Acetyl-L-glutamate <=> ADP + N-Acetyl-L-glutamate 5-phosphate (R02649, EC 2.7.2.8). Catalysed by acetylglutamate kinase: argB (GXP68_20575).
3) N-Acetyl-L-glutamate 5-phosphate => N-Acetyl-L-glutamate 5-semialdehyde. N-Acetyl-L-glutamate 5-semialdehyde + Orthophosphate + NADP+ <=> N-Acetyl-L-glutamate 5-phosphate + NADPH + H+ (R03443, EC 1.2.1.38). Catalysed by N-acetyl-gamma-glutamyl-phosphate reductase: argC (GXP68_20580).
4) N-Acetyl-L-glutamate 5-semialdehyde => N-Acetylornithine. N-Acetylornithine + 2-Oxoglutarate <=> N-Acetyl-L-glutamate 5-semialdehyde + L-Glutamate (R02283, EC 2.6.1.11). Catalysed by acetylornithine/N-succinyldiaminopimelate aminotransferase: GXP68_01210.
5) N-Acetylornithine => L-Ornithine. N-Acetylornithine + H2O <=> Acetate + L-Ornithine (R00669, EC 3.5.1.16). Catalysed by acetylornithine deacetylase: GXP68_10060, argE (GXP68_20585), argE (GXP68_22200).

Leucine biosynthesis, 2-oxoisovalerate => 2-oxoisocaproate (module M00432, complete in this genome):
1) 3-Methyl-2-oxobutanoic acid + Acetyl-CoA => alpha-Isopropylmalate. alpha-Isopropylmalate + CoA <=> Acetyl-CoA + 3-Methyl-2-oxobutanoic acid + H2O (R01213, EC 2.3.3.13). Catalysed by 2-isopropylmalate synthase: leuA (GXP68_07385), leuA (GXP68_17520).
2) alpha-Isopropylmalate => (2R,3S)-3-Isopropylmalate. alpha-Isopropylmalate <=> 2-Isopropylmaleate + H2O (R03968, EC 4.2.1.33). Catalysed by 3-isopropylmalate/(R)-2-methylmalate dehydratase large subunit: leuC (GXP68_14145), leuC (GXP68_17530); 3-isopropylmalate/(R)-2-methylmalate dehydratase small subunit: leuD (GXP68_14150), leuD (GXP68_17535). Then: (2R,3S)-3-Isopropylmalate <=> 2-Isopropylmaleate + H2O (R04001, EC 4.2.1.33). Catalysed by 3-isopropylmalate/(R)-2-methylmalate dehydratase large subunit: leuC; 3-isopropylmalate/(R)-2-methylmalate dehydratase small subunit: leuD.
3) (2R,3S)-3-Isopropylmalate => 4-Methyl-2-oxopentanoate. (2R,3S)-3-Isopropylmalate + NAD+ <=> (2S)-2-Isopropyl-3-oxosuccinate + NADH + H+ (R04426, EC 1.1.1.85). Catalysed by 3-isopropylmalate dehydrogenase: leuB (GXP68_17525). Then: 4-Methyl-2-oxopentanoate + CO2 <=> (2S)-2-Isopropyl-3-oxosuccinate (R01652). Non-enzymatic.

Pyruvate oxidation, pyruvate => acetyl-CoA (module M00307, complete in this genome):
1) Pyruvate + Thiamin diphosphate => 2-(alpha-Hydroxyethyl)thiamine diphosphate. Pyruvate + Thiamin diphosphate <=> 2-(alpha-Hydroxyethyl)thiamine diphosphate + CO2 (R00014, EC 1.2.4.1, 2.2.1.6). Catalysed by pyruvate dehydrogenase E1 component: aceE (GXP68_17325); acetolactate synthase I/II/III large subunit: GXP68_02620, alsS, ilvI, GXP68_20450; acetolactate synthase I/III small subunit: ilvN; acetolactate synthase II small subunit: ilvM.
2) 2-(alpha-Hydroxyethyl)thiamine diphosphate + Enzyme N6-(lipoyl)lysine <=> [Dihydrolipoyllysine-residue acetyltransferase] S-acetyldihydrolipoyllysine + Thiamin diphosphate (R03270, EC 1.2.4.1). Catalysed by pyruvate dehydrogenase E1 component: aceE.
3) [Dihydrolipoyllysine-residue acetyltransferase] S-acetyldihydrolipoyllysine => Acetyl-CoA + Enzyme N6-(dihydrolipoyl)lysine. Acetyl-CoA + Enzyme N6-(dihydrolipoyl)lysine <=> CoA + [Dihydrolipoyllysine-residue acetyltransferase] S-acetyldihydrolipoyllysine (R02569, EC 2.3.1.12). Catalysed by pyruvate dehydrogenase E2 component (dihydrolipoyllysine-residue acetyltransferase): aceF (GXP68_17320).
* Alternative to steps 1-3: Pyruvate => Acetyl-CoA. Pyruvate + CoA + NAD+ <=> Acetyl-CoA + CO2 + NADH + H+ (R00209, EC 1.2.1.104). Catalysed by pyruvate dehydrogenase E1 component: aceE; dihydrolipoyl dehydrogenase: lpdA (GXP68_17315); pyruvate dehydrogenase E2 component (dihydrolipoyllysine-residue acetyltransferase): aceF. Alternatively: 2 Reduced ferredoxin + Acetyl-CoA + CO2 + 2 H+ <=> 2 Oxidized ferredoxin + Pyruvate + CoA (R01196, EC 1.2.7.1). Catalysed by pyruvate-ferredoxin/flavodoxin oxidoreductase: nifJ (GXP68_10210). Alternatively: Pyruvate + CoA + Oxidized flavodoxin <=> Acetyl-CoA + CO2 + Reduced flavodoxin (R10866, EC 1.2.8.1). Catalysed by pyruvate-ferredoxin/flavodoxin oxidoreductase: nifJ.
4) Enzyme N6-(dihydrolipoyl)lysine => Enzyme N6-(lipoyl)lysine. Enzyme N6-(dihydrolipoyl)lysine + NAD+ <=> Enzyme N6-(lipoyl)lysine + NADH + H+ (R07618, EC 1.8.1.4). Catalysed by dihydrolipoyl dehydrogenase: lpdA.

Ectoine biosynthesis, aspartate => ectoine (module M00033, partly present):
1) L-Aspartate => 4-Phospho-L-aspartate. ATP + L-Aspartate <=> ADP + 4-Phospho-L-aspartate (R00480, EC 2.7.2.4). Catalysed by aspartate kinase: lysC (GXP68_01755).
2) 4-Phospho-L-aspartate => L-Aspartate 4-semialdehyde. L-Aspartate 4-semialdehyde + Orthophosphate + NADP+ <=> 4-Phospho-L-aspartate + NADPH + H+ (R02291, EC 1.2.1.11). Catalysed by aspartate-semialdehyde dehydrogenase: asd (GXP68_00845).
3) L-Aspartate 4-semialdehyde => L-2,4-Diaminobutanoate. L-Glutamate + L-Aspartate 4-semialdehyde <=> 2-Oxoglutarate + L-2,4-Diaminobutanoate (R06977, EC 2.6.1.76). Catalysed by diaminobutyrate-2-oxoglutarate transaminase: GXP68_08285.
4) L-2,4-Diaminobutanoate => N(gamma)-Acetyldiaminobutyrate. Reaction R06978.
5) N(gamma)-Acetyldiaminobutyrate => Ectoine. Reaction R06979.

Isoleucine biosynthesis, pyruvate => 2-oxobutanoate (module M00535, partly present):
1) Pyruvate => (R)-2-Methylmalate. Reaction R07399.
2) (R)-2-Methylmalate => 2-Methylmaleate. (R)-2-Methylmalate <=> 2-Methylmaleate + H2O (R03896, EC 4.2.1.35). Catalysed by 3-isopropylmalate/(R)-2-methylmalate dehydratase large subunit: leuC; 3-isopropylmalate/(R)-2-methylmalate dehydratase small subunit: leuD.
3) 2-Methylmaleate => D-erythro-3-Methylmalate. 2-Methylmaleate + H2O <=> D-erythro-3-Methylmalate (R03898, EC 4.2.1.35). Catalysed by 3-isopropylmalate/(R)-2-methylmalate dehydratase large subunit: leuC; 3-isopropylmalate/(R)-2-methylmalate dehydratase small subunit: leuD.
4) D-erythro-3-Methylmalate => 2-Oxobutanoate. 2-Oxobutanoate + CO2 + NADH + H+ <=> D-erythro-3-Methylmalate + NAD+ (R00994, EC 1.1.1.85). Catalysed by 3-isopropylmalate dehydrogenase: leuB.

Further reactions:
* 2-Oxoglutarate <=> L-Glutamate. L-Alanine + 2-Oxoglutarate <=> Pyruvate + L-Glutamate (R00258, EC 2.6.1.2). Catalysed by alanine-synthesizing transaminase: GXP68_06680.
* Links 2-Oxoglutarate + L-Phenylalanine and L-Glutamate + Phenylpyruvate. L-Phenylalanine + 2-Oxoglutarate <=> Phenylpyruvate + L-Glutamate (R00694, EC 2.6.1.1). Catalysed by aspartate aminotransferase: GXP68_13605.
* Links 2-Oxoglutarate + L-Tyrosine and L-Glutamate + 3-(4-Hydroxyphenyl)pyruvate. L-Tyrosine + 2-Oxoglutarate <=> 3-(4-Hydroxyphenyl)pyruvate + L-Glutamate (R00734, EC 2.6.1.1). Catalysed by aspartate aminotransferase: GXP68_13605.
* 2-Oxoglutarate => Succinyl-CoA. 2-Oxoglutarate + CoA + NAD+ <=> Succinyl-CoA + CO2 + NADH + H+ (R08549, EC 1.2.1.105). Catalysed by 2-oxoglutarate dehydrogenase E1 component: sucA (GXP68_14910); dihydrolipoyl dehydrogenase: lpdA; 2-oxoglutarate dehydrogenase E2 component (dihydrolipoamide succinyltransferase): odhB (GXP68_14905).
* 2-Oxoadipate => Glutaryl-CoA. 2-Oxoadipate + CoA + NAD+ <=> Glutaryl-CoA + CO2 + NADH + H+ (R01933, EC 1.2.1.-). Catalysed by dihydrolipoyl dehydrogenase: lpdA; 2-oxoglutarate dehydrogenase E2 component (dihydrolipoamide succinyltransferase): odhB.
* (S)-2-Acetolactate => (R)-Acetoin. (S)-2-Acetolactate <=> (R)-Acetoin + CO2 (R02948, EC 4.1.1.5). Catalysed by acetolactate decarboxylase: budA (GXP68_12075).
* 3-Methyl-2-oxobutanoic acid => 2-Methylpropanoyl-CoA. 3-Methyl-2-oxobutanoic acid + CoA + NAD+ <=> 2-Methylpropanoyl-CoA + CO2 + NADH + H+ (R01210, EC 1.2.1.25). Catalysed by dihydrolipoyl dehydrogenase: lpdA.
* 2-Oxobutanoate <=> (S)-2-Aminobutanoate. (S)-2-Aminobutanoate + 2-Oxoglutarate <=> 2-Oxobutanoate + L-Glutamate (R10991, EC 2.6.1.42). Catalysed by branched-chain amino acid aminotransferase: GXP68_20440.
* (S)-3-Methyl-2-oxopentanoic acid => (S)-2-Methylbutanoyl-CoA. (S)-3-Methyl-2-oxopentanoic acid + CoA + NAD+ <=> (S)-2-Methylbutanoyl-CoA + CO2 + NADH + H+ (R03171, EC 1.2.1.25). Catalysed by dihydrolipoyl dehydrogenase: lpdA.
* Oxaloacetate <=> L-Aspartate. L-Aspartate + 2-Oxoglutarate <=> Oxaloacetate + L-Glutamate (R00355, EC 2.6.1.1). Catalysed by aspartate aminotransferase: GXP68_13605.
* alpha-Isopropylmalate => (2R,3S)-3-Isopropylmalate. (2R,3S)-3-Isopropylmalate <=> alpha-Isopropylmalate (R10170, EC 4.2.1.33). Catalysed by 3-isopropylmalate/(R)-2-methylmalate dehydratase large subunit: leuC; 3-isopropylmalate/(R)-2-methylmalate dehydratase small subunit: leuD.
* (2R,3S)-3-Isopropylmalate => 4-Methyl-2-oxopentanoate. (2R,3S)-3-Isopropylmalate + NAD+ <=> 4-Methyl-2-oxopentanoate + CO2 + NADH + H+ (R10052, EC 1.1.1.85). Catalysed by 3-isopropylmalate dehydrogenase: leuB.
* 4-Methyl-2-oxopentanoate <=> L-Leucine. L-Leucine + 2-Oxoglutarate <=> 4-Methyl-2-oxopentanoate + L-Glutamate (R01090, EC 2.6.1.42). Catalysed by branched-chain amino acid aminotransferase: GXP68_20440.
* 4-Methyl-2-oxopentanoate => 3-Methylbutanoyl-CoA. 4-Methyl-2-oxopentanoate + CoA + NAD+ <=> 3-Methylbutanoyl-CoA + CO2 + NADH + H+ (R01651, EC 1.2.1.25). Catalysed by dihydrolipoyl dehydrogenase: lpdA.
* 2-(2'-Methylthio)ethylmalic acid <=> 3-(2'-Methylthio)ethylmalic acid (R08620, EC 4.2.1.170). Catalysed by 3-isopropylmalate/(R)-2-methylmalate dehydratase large subunit: leuC.
* Links 2-Oxo-5-methylthiopentanoic acid and Homomethionine. 2-Oxo-5-methylthiopentanoic acid + L-Amino acid <=> Homomethionine + 2-Oxo acid (R08622, EC 2.6.1.-). Catalysed by branched-chain amino acid aminotransferase: GXP68_20440.
* 2-(3'-Methylthio)propylmalic acid <=> 3-(3'-Methylthio)propylmalic acid (R08624, EC 4.2.1.170). Catalysed by 3-isopropylmalate/(R)-2-methylmalate dehydratase large subunit: leuC.
* Links 2-Oxo-6-methylthiohexanoic acid and Dihomomethionine. 2-Oxo-6-methylthiohexanoic acid + L-Amino acid <=> Dihomomethionine + 2-Oxo acid (R08626, EC 2.6.1.-). Catalysed by branched-chain amino acid aminotransferase: GXP68_20440.
* 2-(4'-Methylthio)butylmalic acid <=> 3-(4'-Methylthio)butylmalic acid (R08628, EC 4.2.1.170). Catalysed by 3-isopropylmalate/(R)-2-methylmalate dehydratase large subunit: leuC.
* 2-(5'-Methylthio)pentylmalic acid <=> 3-(5'-Methylthio)pentylmalic acid (R08634, EC 4.2.1.170). Catalysed by 3-isopropylmalate/(R)-2-methylmalate dehydratase large subunit: leuC.
* 2-(6'-Methylthio)hexylmalic acid <=> 3-(6'-Methylthio)hexylmalic acid (R08641, EC 4.2.1.170). Catalysed by 3-isopropylmalate/(R)-2-methylmalate dehydratase large subunit: leuC.
* 2-(7'-Methylthio)heptylmalic acid <=> 3-(7'-Methylthio)heptylmalic acid (R08645, EC 4.2.1.170). Catalysed by 3-isopropylmalate/(R)-2-methylmalate dehydratase large subunit: leuC.

Modules complete in this genome:
* Valine/isoleucine biosynthesis, pyruvate => valine / 2-oxobutanoate => isoleucine (M00019)
* Ornithine biosynthesis, glutamate => ornithine (M00028)
* Citrate cycle, first carbon oxidation, oxaloacetate => 2-oxoglutarate (M00010)
* Citrate cycle, second carbon oxidation, 2-oxoglutarate => oxaloacetate (M00011)
* Leucine biosynthesis, 2-oxoisovalerate => 2-oxoisocaproate (M00432)
* Pyruvate oxidation, pyruvate => acetyl-CoA (M00307)

Related pathways:
* Citrate cycle (TCA cycle); Arginine biosynthesis; Alanine, aspartate and glutamate metabolism; Glycine, serine and threonine metabolism; Cysteine and methionine metabolism; Valine, leucine and isoleucine biosynthesis; Lysine biosynthesis; Lysine degradation; Pyruvate metabolism; Propanoate metabolism; Methane metabolism
